# Cardiolipin Biosynthesis CL(14:0/17:0/18:0/24:0) (SMP0200330)

Organism: Homo sapiens
Category: Metabolite Pathway / Metabolic

## Description
Cardiolipin (CL) is an important component of the inner mitochondrial membrane where it constitutes about 20% of the total lipid composition. It is essential for the optimal function of numerous enzymes that are involved in mitochondrial energy metabolism (Wikipedia). Cardiolipin biosynthesis occurs mainly in the mitochondria, but there also exists an alternative synthesis route for CDP-diacylglycerol that takes place in the endoplasmic reticulum. This second route may supplement this pathway. All membrane-localized enzymes are coloured dark green in the image. First, dihydroxyacetone phosphate (or glycerone phosphate) from glycolysis is used by the cytosolic enzyme glycerol-3-phosphate dehydrogenase [NAD(+)] to synthesize sn-glycerol 3-phosphate. Second, the mitochondrial outer membrane enzyme glycerol-3-phosphate acyltransferase esterifies an acyl-group to the sn-1 position of sn-glycerol 3-phosphate to form 1-acyl-sn-glycerol 3-phosphate (lysophosphatidic acid or LPA). Third, the enzyme 1-acyl-sn-glycerol-3-phosphate acyltransferase converts LPA into phosphatidic acid (PA or 1,2-diacyl-sn-glycerol 3-phosphate) by esterifying an acyl-group to the sn-2 position of the glycerol backbone. PA is then transferred to the inner mitochondrial membrane to continue cardiolipin synthesis. Fourth, magnesium-dependent phosphatidate cytidylyltransferase catalyzes the conversion of PA into CDP-diacylglycerol. Fifth, CDP-diacylglycerol--glycerol-3-phosphate 3-phosphatidyltransferase synthesizes phosphatidylglycerophosphate (PGP). Sixth, phosphatidylglycerophosphatase and protein-tyrosine phosphatase dephosphorylates PGP to form phosphatidylglycerol (PG). Last, cardiolipin synthase catalyzes the synthesis of cardiolipin by transferring a phosphatidyl group from a second CDP-diacylglycerol to PG. It requires a divalent metal cation cofactor.

## Reactions among these elements
1. Dihydroxyacetone phosphate + NADH => Glycerol 3-phosphate + NAD; catalyst: Glycerol-3-phosphate dehydrogenase [NAD(+)], cytoplasmic (GPD1)
2. Tetradecanoyl-CoA  + Glycerol 3-phosphate => Coenzyme A + LysoPA(14:0/0:0); catalyst: Glycerol-3-phosphate acyltransferase (GPAM), glycerol-3-phosphate acyltransferase

## Proteins
Glycerol-3-phosphate dehydrogenase [NAD(+)], cytoplasmic (GPD1, P21695); 1-Acyl-sn-glycerol-3-phosphate acyltransferase epsilon (AGPAT5, Q9NUQ2); Phosphatidate cytidylyltransferase 2 (CDS2, O95674); CDP-diacylglycerol--glycerol-3-phosphate 3-phosphatidyltransferase, mitochondrial (PGS1, Q32NB8); Phosphatidylglycerophosphatase and protein-tyrosine phosphatase 1 (PTPMT1, Q8WUK0); Cardiolipin synthase (CRLS1, Q9UJA2); Glycerol-3-phosphate acyltransferase

## Genes in the diagram
GPAM

## Metabolites
CDP-DG(18:0/24:0); Coenzyme A; Cytidine monophosphate; Cytidine triphosphate; Dihydroxyacetone phosphate; Glycerol 3-phosphate; Heptadecanoyl-CoA; Hydrogen Ion; LysoPA(14:0/0:0); NAD; NADH; PG(16:0/16:0); PGP(14:0/17:0); Phosphate; Pyrophosphate; Tetradecanoyl-CoA ; Water

## References
PMID 16678169, PMID 21173190, PMID 18238778, PMID 16460752, PMID 24549054, PMID 7772607, PMID 14702039, PMID 17974005